ec042 (PaulineGHG/aucomana): UTP and CTP dephosphorylation I
Organism: an organism or community that the file does not name
5 reactions and 8 genes.

1. CTP synthetase
   ATP + L-glutamine + UTP + H2O -> 2 H+ + ADP + phosphate + CTP + L-glutamate  (cytosol)
   Genes: EC042_2979

2. CTP diphosphohydrolase
   H2O + CTP -> CDP + H+ + phosphate  (cytosol)
   Genes: EC042_3161

3. UTP diphosphohydrolase
   H2O + UTP -> H+ + phosphate + UDP  (cytosol)
   Genes: EC042_3161

4. 5'-nucleotidase
   UMP + H2O -> uridine + phosphate  (cytosol)
   Genes: (EC042_4316) or (EC042_0520) or (EC042_2532) or (EC042_4870) or (EC042_0703) or (EC042_2938)

5. 5'-nucleotidase
   CMP + H2O -> cytidine + phosphate  (cytosol)
   Genes: (EC042_4316) or (EC042_0520) or (EC042_2532) or (EC042_4870) or (EC042_0703) or (EC042_2938)

Genes: EC042_2979, EC042_3161, EC042_4316, EC042_0520, EC042_2532, EC042_4870, EC042_0703, EC042_2938